One subsystem of SRR9222208.asm1 (Gibbons-Lab/2021_microbiome_course_data), a genome-scale metabolic model of an organism or community that the file does not name: 21 reactions.
The model file names no subsystems; reactions are grouped by the subsystem or pathway that their identifiers have in BiGG, VMH, KEGG or MetaCyc, so a group may be only a fragment of its pathway.

1. 1,4-alpha-D-glucan transport via diffusion (extracellular to periplasm) irreversible, EC 2.4.1.161
   1,4-alpha-D-glucan [extracellular space] -> 1,4-alpha-D-glucan [periplasm]

2. 2 5 diketo D gluconate transport via diffusion  extracellular to periplasm
   2,5-diketo-D-gluconate [extracellular space] <-> 2,5-diketo-D-gluconate [periplasm]

3. Protocatechuate outher membrane transport
   3,4-Dihydroxybenzoate [extracellular space] <-> 3,4-Dihydroxybenzoate [periplasm]

4. 4-Hydroxybenzoate transport (extracellular)
   4-Hydroxybenzoate [extracellular space] <-> 4-Hydroxybenzoate [periplasm]

5. Cis 4 hydroxy L proline transport  extracellular
   Cis 4 Hydroxy D proline [extracellular space] <-> Cis 4 Hydroxy D proline [periplasm]

6. Trans 4 hydroxy L proline transport  extracellular
   Trans 4 Hydroxy L proline [extracellular space] <-> Trans 4 Hydroxy L proline [periplasm]

7. Beta Alaninamide transport via diffusion  extracellular to periplasm
   Beta Alaninamide [extracellular space] <-> Beta Alaninamide [periplasm]

8. L Carnosine transport via diffusion  extracellular to periplasm
   L-Carnosine [extracellular space] <-> L-Carnosine [periplasm]

9. Deoxyadenosine transport via diffusion (extracellular to periplasm)
   Deoxyadenosine [extracellular space] <-> Deoxyadenosine [periplasm]

10. Deoxycytidine transport via diffusion (extracellular to periplasm)
   Deoxycytidine [extracellular space] <-> Deoxycytidine [periplasm]

11. Deoxyuridine transport via diffusion (extracellular to periplasm)
   Deoxyuridine [extracellular space] <-> Deoxyuridine [periplasm]

12. S 3 Hydroxyacetylthio acid transport diffusion C40  extracellularperiplasm
   3 Hydroxy 4 acetylthiobutanoic acid [periplasm] <-> 3 Hydroxy 4 acetylthiobutanoic acid [extracellular space]

13. Indole 3 acetate transport  exterior
   Indole 3 acetate [periplasm] <-> Indole 3 acetate [extracellular space]

14. MaltoseMaltotriose transport via diffusion (extracellular to periplasm) irreversible
   Maltose [extracellular space] -> Maltose [periplasm]

15. 1-O-methyl-Beta-D-glucuronate via diffusion (extracellular)
   1-O-methyl-Beta-D-glucuronate [extracellular space] <-> 1-O-methyl-Beta-D-glucuronate [periplasm]

16. R 3 Hydroxy acid transport diffusion C101  extracellular to periplasm
   3 Hydroxy 4Z decenic acid [periplasm] <-> 3 Hydroxy 4Z decenic acid [extracellular space]

17. R 3 Hydroxy acid transport diffusion C142  extracellularperiplasm
   3 hydroxy 5Z 8Z tetradecedienic acid [periplasm] <-> 3 hydroxy 5Z 8Z tetradecedienic acid [extracellular space]

18. R 3 Hydroxy acid transport diffusion C90  extracellular to periplasm
   3 hydroxynonanoic acid [periplasm] <-> 3 hydroxynonanoic acid [extracellular space]

19. R 3 Hydroxyacetylthio acid transport diffusion C60  extracellularperiplasm
   3 Hydroxy 6acetylthiohexanoic acid [periplasm] <-> 3 Hydroxy 6acetylthiohexanoic acid [extracellular space]

20. Salmochelin S4 Fe III transport via ton system extracellular
   H+ [periplasm] + Salmochelin-S4-Fe-III [extracellular space] -> H+ [cytosol] + Salmochelin-S4-Fe-III [periplasm]

21. Toluene  outer membrane porin transport
   Toluene [extracellular space] <-> Toluene [periplasm]

Subsystem: Transport, Outer Membrane